One subsystem of Path2Models BMID000000142297, a genome-scale metabolic model of Arthrobacter sp. Rue61a: 19 reactions and 22 genes.
The model assigns no subsystems; reactions are grouped by the KEGG pathway of their KEGG reaction, so a group may be only a fragment of its pathway. Arrows are two-way because the pipeline did not curate directions.

1. pyruvate:pyruvate acetaldehydetransferase (decarboxylating), EC 2.2.1.6, 4.1.3.18
   H(+) + 2 pyruvate <-> CO(2) + 2-acetyllactate  (intracellular)
   Genes: ARUE_c10140 or ARUE_c26630 or ARUE_c26640
   KEGG R00006, R00226

2. 2,3-Dihydroxy-3-methylbutanoate:NADP+ oxidoreductase (isomerizing), EC 1.1.1.86
   H(+) + 2-acetyllactate + NADPH <-> NADP(+) + 2,3-dihydroxy-3-methylbutanoate  (intracellular)
   Genes: ARUE_c26620
   KEGG R03051, R04439

3. 2,3-Dihydroxy-3-methylbutanoate hydro-lyase, EC 4.2.1.9
   2,3-dihydroxy-3-methylbutanoate <-> H2O + 3-methyl-2-oxobutanoate  (intracellular)
   Genes: ARUE_c03290 or ARUE_c18140 or ARUE_c18420 or ARUE_c26650
   KEGG R01209, R04441

4. L-Valine:2-oxoglutarate aminotransferase, EC 2.6.1.42, 2.6.1.6
   3-methyl-2-oxobutanoate + L-glutamate <-> L-valine zwitterion + 2-oxoglutarate  (intracellular)
   Genes: ARUE_c26520 or ARUE_c29670 or ARUE_c37520
   KEGG R01214

5. 5,10-Methylenetetrahydrofolate:3-methyl-2-oxobutanoate hydroxymethyltransferase, EC 2.1.2.11
   (6R)-5,10-methylenetetrahydrofolate + H2O + 3-methyl-2-oxobutanoate <-> (6S)-5,6,7,8-tetrahydrofolate + 2-dehydropantoate  (intracellular)
   Genes: ARUE_c16410
   KEGG R01226

6. (R)-Pantoate:NADP+ 2-oxidoreductase, EC 1.1.1.169
   H(+) + NADPH + 2-dehydropantoate <-> NADP(+) + (R)-pantoate  (intracellular)
   Genes: ARUE_c08880
   KEGG R02472

7. (R)-Pantoate:beta-alanine ligase (AMP-forming), EC 6.3.2.1
   H(+) + diphosphate(3-) + AMP + (R)-pantothenate <-> beta-alanine zwitterion + ATP + (R)-pantoate  (intracellular)
   Genes: ARUE_c01440
   KEGG R02473

8. L-aspartate 1-carboxy-lyase (beta-alanine-forming), EC 4.1.1.11, 4.1.1.15
   H(+) + L-aspartate(1-) <-> CO(2) + beta-alanine zwitterion  (intracellular)
   Genes: ARUE_c41120 or ARUE_c38530
   KEGG R00489

9. Pantothenate amidohydrolase, EC 3.5.1.22
   H2O + (R)-pantothenate <-> beta-alanine zwitterion + (R)-pantoate  (intracellular)
   Genes: ARUE_c01440
   KEGG R02474

10. N-[(R)-4'-Phosphopantothenoyl]-L-cysteine carboxy-lyase, EC 4.1.1.36
   H(+) + N-[(R)-4-phosphonatopantothenoyl]-L-cysteinate <-> CO(2) + D-pantetheine 4'-phosphate  (intracellular)
   Genes: ARUE_c24150
   KEGG R03269

11. ATP:pantothenate 4'-phosphotransferase, EC 2.7.1.33, 2.7.1.34
   H(+) + D-pantetheine 4'-phosphate + ADP <-> pantetheine + ATP  (intracellular)
   Genes: ARUE_c30520
   KEGG R02971

12. ATP:pantetheine-4'-phosphate adenylyltransferase, EC 2.7.7.3
   H(+) + ATP + D-pantetheine 4'-phosphate <-> diphosphate(3-) + 3'-dephospho-CoA(2-)  (intracellular)
   Genes: ARUE_c26280
   KEGG R03035

13. ATP:dephospho-CoA 3'-phosphotransferase, EC 2.7.1.24
   H(+) + CoA + ADP <-> ATP + 3'-dephospho-CoA(2-)  (intracellular)
   Genes: ARUE_c22260
   KEGG R00130

14. Dephospho-CoA nucleotidohydrolase, EC 3.6.1.9
   H2O + 3'-dephospho-CoA(2-) <-> 2 H(+) + AMP + D-pantetheine 4'-phosphate  (intracellular)
   Genes: ARUE_c26280
   KEGG R03036

15. (R)-4'-Phosphopantothenate:L-cysteine ligase, EC 6.3.2.5
   H(+) + diphosphate(3-) + AMP + N-[(R)-4-phosphonatopantothenoyl]-L-cysteinate <-> ATP + (R)-4'-phosphopantothenate + L-cysteine zwitterion  (intracellular)
   Genes: ARUE_c24150
   KEGG R04230

16. (R)-4'-Phosphopantothenate:L-cysteine ligase, EC 6.3.2.5
   (R)-4'-phosphopantothenate + L-cysteine zwitterion + CTP(3-) <-> H(+) + diphosphate(3-) + CMP + N-[(R)-4-phosphonatopantothenoyl]-L-cysteinate  (intracellular)
   Genes: ARUE_c24150
   KEGG R04231

17. ATP:pantothenate 4'-phosphotransferase, EC 2.7.1.33
   H(+) + N-[(R)-4-phosphonatopantothenoyl]-L-cysteinate + ADP <-> ATP + N-[(R)-pantothenoyl]-L-cysteinate  (intracellular)
   Genes: ARUE_c30520
   KEGG R04391

18. ATP:pantothenate 4'-phosphotransferase, EC 2.7.1.33
   H(+) + (R)-4'-phosphopantothenate + ADP <-> ATP + (R)-pantothenate  (intracellular)
   Genes: ARUE_c30520
   KEGG R03018

19. CoA:apo-[acyl-carrier-protein] pantetheinephosphotransferase, EC 2.7.8.-, 2.7.8.7
   CoA + apo-[acyl-carrier protein] <-> adenosine 3',5'-bisphosphate + holo-[acyl-carrier protein]  (intracellular)
   Genes: ARUE_c30500 or ARUE_c15370
   KEGG R01625

Subsystem: Pantothenate and CoA biosynthesis